Pathway: Microbial metabolism in diverse environments - Ctenocephalides felis (cat flea)
KEGG pathway cfel01120
Organism: Ctenocephalides felis (cat flea) (Eukaryotes > Animals > Insects > other Insecta)
Projected from a reference pathway through KEGG orthologs, so not all of it need apply to this organism.
Class: Pathway map

[Pentose phosphate pathway (Pentose phosphate cycle) (module M00004, complete in this genome)]
(1) beta-D-Glucose 6-phosphate <=> D-Glucono-1,5-lactone 6-phosphate. beta-D-Glucose 6-phosphate + NADP+ <=> D-Glucono-1,5-lactone 6-phosphate + NADPH + H+ (R02736, EC 1.1.1.363, 1.1.1.49). Catalysed by glucose-6-phosphate 1-dehydrogenase: Zw (113377941). Alternatively: beta-D-Glucose 6-phosphate + NAD+ <=> D-Glucono-1,5-lactone 6-phosphate + NADH + H+ (R10907, EC 1.1.1.363). Catalysed by glucose-6-phosphate 1-dehydrogenase: Zw.
(2) D-Glucono-1,5-lactone 6-phosphate <=> 6-Phospho-D-gluconate. D-Glucono-1,5-lactone 6-phosphate + H2O <=> 6-Phospho-D-gluconate (R02035, EC 3.1.1.31). Catalysed by 6-phosphogluconolactonase: 113363436, 113363448, 113374314.
(3) 6-Phospho-D-gluconate <=> D-Ribulose 5-phosphate. 6-Phospho-D-gluconate + NADP+ <=> D-Ribulose 5-phosphate + CO2 + NADPH + H+ (R01528, EC 1.1.1.44). Catalysed by 6-phosphogluconate dehydrogenase: Pgd (113366704). Alternatively: 6-Phospho-D-gluconate + NAD+ <=> D-Ribulose 5-phosphate + CO2 + NADH + H+ (R10221, EC 1.1.1.343). Catalysed by 6-phosphogluconate dehydrogenase: Pgd.
(4) D-Ribulose 5-phosphate <=> D-Xylulose 5-phosphate (R01529, EC 5.1.3.1). Catalysed by ribulose-phosphate 3-epimerase: 113389374, 113389375.
(5) From the product of step 3: D-Ribulose 5-phosphate <=> D-Ribose 5-phosphate. D-Ribose 5-phosphate <=> D-Ribulose 5-phosphate (R01056, EC 5.3.1.6). Catalysed by ribose 5-phosphate isomerase A: Rpi (113382836).
(6) D-Ribose 5-phosphate + D-Xylulose 5-phosphate <=> Sedoheptulose 7-phosphate + D-Glyceraldehyde 3-phosphate. Sedoheptulose 7-phosphate + D-Glyceraldehyde 3-phosphate <=> D-Ribose 5-phosphate + D-Xylulose 5-phosphate (R01641, EC 2.2.1.1). Catalysed by transketolase: 113384944.
(7) Sedoheptulose 7-phosphate + D-Glyceraldehyde 3-phosphate <=> D-Erythrose 4-phosphate + D-Fructose 6-phosphate (R08575, EC 2.2.1.2). Catalysed by transaldolase: Taldo (113376626).
(8) D-Erythrose 4-phosphate + D-Xylulose 5-phosphate <=> D-Fructose 6-phosphate + D-Glyceraldehyde 3-phosphate. D-Fructose 6-phosphate + D-Glyceraldehyde 3-phosphate <=> D-Erythrose 4-phosphate + D-Xylulose 5-phosphate (R01067, EC 2.2.1.1). Catalysed by transketolase: 113384944.
(9) D-Fructose 6-phosphate <=> alpha-D-Glucose 6-phosphate. alpha-D-Glucose 6-phosphate <=> D-Fructose 6-phosphate (R13199, EC 5.3.1.9). Catalysed by glucose-6-phosphate isomerase: Pgi (113370724), 113371198.
(10) alpha-D-Glucose 6-phosphate <=> beta-D-Glucose 6-phosphate (R02739, EC 5.1.3.15, 5.3.1.9). Catalysed by glucose-6-phosphate 1-epimerase: 113376612; glucose-6-phosphate isomerase: Pgi, 113371198.

[Reductive pentose phosphate cycle (Calvin cycle) (module M00165, partly present)]
(1) CO2 + D-Ribulose 1,5-bisphosphate <=> 3-Phospho-D-glycerate. Reaction R00024. No gene is listed for this step.
(2) 3-Phospho-D-glycerate <=> 3-Phospho-D-glyceroyl phosphate. ATP + 3-Phospho-D-glycerate <=> ADP + 3-Phospho-D-glyceroyl phosphate (R01512, EC 2.7.2.3). Catalysed by phosphoglycerate kinase: 113378323, 113378325.
(3) 3-Phospho-D-glyceroyl phosphate <=> D-Glyceraldehyde 3-phosphate. D-Glyceraldehyde 3-phosphate + Orthophosphate + NAD+ <=> 3-Phospho-D-glyceroyl phosphate + NADH + H+ (R01061, EC 1.2.1.12). Catalysed by glyceraldehyde 3-phosphate dehydrogenase (phosphorylating): 113378313.
(4) D-Glyceraldehyde 3-phosphate <=> Glycerone phosphate (R01015, EC 5.3.1.1). Catalysed by triosephosphate isomerase (TIM): 113365652, 113368398.
(5) D-Glyceraldehyde 3-phosphate + Glycerone phosphate <=> D-Fructose 1,6-bisphosphate. D-Fructose 1,6-bisphosphate <=> Glycerone phosphate + D-Glyceraldehyde 3-phosphate (R01068, EC 4.1.2.13). Catalysed by fructose-bisphosphate aldolase, class I: Ald1 (113382853).
(6) D-Fructose 1,6-bisphosphate <=> D-Fructose 6-phosphate. D-Fructose 1,6-bisphosphate + H2O <=> D-Fructose 6-phosphate + Orthophosphate (R00762, EC 3.1.3.11). Catalysed by fructose-1,6-bisphosphatase I: 113364303, 113373995.
(7) D-Fructose 6-phosphate + D-Glyceraldehyde 3-phosphate <=> D-Erythrose 4-phosphate + D-Xylulose 5-phosphate. Reaction R01067 (113384944), as in step 8 of module M00004.
(8) D-Erythrose 4-phosphate + Glycerone phosphate <=> Sedoheptulose 1,7-bisphosphate. Sedoheptulose 1,7-bisphosphate <=> Glycerone phosphate + D-Erythrose 4-phosphate (R01829, EC 4.1.2.13). Catalysed by fructose-bisphosphate aldolase, class I: Ald1.
(9) From the product of step 7: D-Erythrose 4-phosphate + D-Fructose 6-phosphate <=> Sedoheptulose 7-phosphate + D-Glyceraldehyde 3-phosphate. Reaction R08575 (Taldo), as in step 7 of module M00004.
(10) From the product of step 8: Sedoheptulose 1,7-bisphosphate <=> Sedoheptulose 7-phosphate. Reaction R01845. No gene is listed for this step.
(11) Sedoheptulose 7-phosphate + D-Glyceraldehyde 3-phosphate <=> D-Ribose 5-phosphate + D-Xylulose 5-phosphate. Reaction R01641 (113384944), as in step 6 of module M00004.
(12) D-Ribose 5-phosphate <=> D-Ribulose 5-phosphate. Reaction R01056 (Rpi), as in step 5 of module M00004.
(13) From the product of step 11: D-Xylulose 5-phosphate <=> D-Ribulose 5-phosphate. Reaction R01529 (113389374, 113389375), as in step 4 of module M00004.
(14) D-Ribulose 5-phosphate <=> D-Ribulose 1,5-bisphosphate. Reaction R01523. No gene is listed for this step.

[Further reactions]
- Acetyl-CoA <=> Malonyl-CoA. ATP + Acetyl-CoA + HCO3- <=> ADP + Orthophosphate + Malonyl-CoA (R00742, EC 6.4.1.2). Catalysed by acetyl-CoA carboxylase / biotin carboxylase 1: ACC (113378806).
- 3-Hydroxypropionyl-CoA <=> Propenoyl-CoA. 3-Hydroxypropionyl-CoA <=> Propenoyl-CoA + H2O (R03045, EC 4.2.1.17). Catalysed by enoyl-CoA hydratase: Echs1 (113375696); enoyl-CoA hydratase / long-chain 3-hydroxyacyl-CoA dehydrogenase: Mtpalpha (113372732).
- Succinate <=> Fumarate. Quinone + Succinate <=> Hydroquinone + Fumarate (R02164, EC 1.3.5.1). Catalysed by succinate dehydrogenase (ubiquinone) flavoprotein subunit: 113367204, SdhA (113378042); succinate dehydrogenase (ubiquinone) iron-sulfur subunit: 113364145, 113364259, 113379669, 113381791, 113381853; succinate dehydrogenase (ubiquinone) cytochrome b560 subunit: 113363186, 113370534; succinate dehydrogenase (ubiquinone) membrane anchor subunit: 113385313, 113387029.
- Fumarate <=> (S)-Malate. (S)-Malate <=> Fumarate + H2O (R01082, EC 4.2.1.2). Catalysed by fumarate hydratase, class II: 113382737, 113382762, 113383808.
- Crotonoyl-CoA <=> (S)-3-Hydroxybutanoyl-CoA. (S)-3-Hydroxybutanoyl-CoA <=> Crotonoyl-CoA + H2O (R03026, EC 4.2.1.17). Catalysed by enoyl-CoA hydratase: Echs1; enoyl-CoA hydratase / long-chain 3-hydroxyacyl-CoA dehydrogenase: Mtpalpha.
- (S)-3-Hydroxybutanoyl-CoA <=> Acetoacetyl-CoA. (S)-3-Hydroxybutanoyl-CoA + NAD+ <=> Acetoacetyl-CoA + NADH + H+ (R01975, EC 1.1.1.35). Catalysed by 3-hydroxyacyl-CoA dehydrogenase: 113366408.
- Acetoacetyl-CoA <=> Acetyl-CoA. 2 Acetyl-CoA <=> CoA + Acetoacetyl-CoA (R00238, EC 2.3.1.9). Catalysed by acetyl-CoA C-acetyltransferase: Acat1 (113369891).
- Pyruvate <=> Oxaloacetate. ATP + Pyruvate + HCO3- <=> ADP + Orthophosphate + Oxaloacetate (R00344, EC 6.4.1.1). Catalysed by pyruvate carboxylase: 113369904, 113370714.
- Oxaloacetate <=> (S)-Malate. (S)-Malate + NAD+ <=> Oxaloacetate + NADH + H+ (R00342, EC 1.1.1.37). Catalysed by malate dehydrogenase: 113365874, 113366151; malate dehydrogenase: 113377602.
- 2-Oxoglutarate <=> Isocitrate. Isocitrate + NADP+ <=> 2-Oxoglutarate + CO2 + NADPH + H+ (R00267, EC 1.1.1.42). Catalysed by isocitrate dehydrogenase: 113369808, Idh (113374591).
- Isocitrate <=> cis-Aconitate. Isocitrate <=> cis-Aconitate + H2O (R01900, EC 4.2.1.3). Catalysed by aconitate hydratase: 113376955, 113377146.
- cis-Aconitate <=> Citrate. Citrate <=> cis-Aconitate + H2O (R01325, EC 4.2.1.3). Catalysed by aconitate hydratase: 113376955, 113377146.
- Citrate <=> Acetyl-CoA. ATP + Citrate + CoA <=> ADP + Orthophosphate + Acetyl-CoA + Oxaloacetate (R00352, EC 2.3.3.8). Catalysed by ATP citrate (pro-S)-lyase: 113376910, 113378797.
- Oxaloacetate + Acetyl-CoA <=> Citrate. Citrate + CoA <=> Acetyl-CoA + H2O + Oxaloacetate (R00351, EC 2.3.3.1). Catalysed by citrate synthase: 113364121, 113373593, 113374833, 113385715, 113385810.
- Isocitrate <=> Oxalosuccinate. Isocitrate + NADP+ <=> Oxalosuccinate + NADPH + H+ (R01899, EC 1.1.1.42). Catalysed by isocitrate dehydrogenase: 113369808, Idh.
- Oxalosuccinate <=> 2-Oxoglutarate. Oxalosuccinate <=> 2-Oxoglutarate + CO2 (R00268, EC 1.1.1.42). Catalysed by isocitrate dehydrogenase: 113369808, Idh.
- 2-Oxoglutarate <=> L-Glutamate. L-Glutamate + NADP+ + H2O <=> 2-Oxoglutarate + Ammonia + NADPH + H+ (R00248, EC 1.4.1.3). Catalysed by glutamate dehydrogenase (NAD(P)+): 113375198, 113381608, Gdh (113382777).
- Glycine <=> L-Serine. 5,10-Methylenetetrahydrofolate + Glycine + H2O <=> Tetrahydrofolate + L-Serine (R00945, EC 2.1.2.1). Catalysed by glycine hydroxymethyltransferase: Shmt (113372257).
- L-Serine <=> Hydroxypyruvate. L-Serine + Glyoxylate <=> Hydroxypyruvate + Glycine (R00588, EC 2.6.1.45). Catalysed by alanine-glyoxylate transaminase / serine-glyoxylate transaminase / serine-pyruvate transaminase: 113366966, Agxt (113368298).
- Hydroxypyruvate <=> D-Glycerate. D-Glycerate + NAD+ <=> Hydroxypyruvate + NADH + H+ (R01388, EC 1.1.1.81). Catalysed by glyoxylate/hydroxypyruvate reductase: 113377433.
- 2-Phospho-D-glycerate <=> Phosphoenolpyruvate. 2-Phospho-D-glycerate <=> Phosphoenolpyruvate + H2O (R00658, EC 4.2.1.11). Catalysed by enolase 1/2/3: Eno (113383723).
- 5-Carboxy-2-pentenoyl-CoA <=> (3S)-3-Hydroxyadipyl-CoA. 5-Carboxy-2-pentenoyl-CoA + H2O <=> (3S)-3-Hydroxyadipyl-CoA (R06942, EC 4.2.1.17). Catalysed by enoyl-CoA hydratase: Echs1; enoyl-CoA hydratase / long-chain 3-hydroxyacyl-CoA dehydrogenase: Mtpalpha.
- (3S)-3-Hydroxyadipyl-CoA <=> 3-Oxoadipyl-CoA. (3S)-3-Hydroxyadipyl-CoA + NAD+ <=> 3-Oxoadipyl-CoA + NADH + H+ (R06941, EC 1.1.1.35). Catalysed by 3-hydroxyacyl-CoA dehydrogenase: 113366408.
- Oxaloacetate <=> L-Aspartate. L-Aspartate + 2-Oxoglutarate <=> Oxaloacetate + L-Glutamate (R00355, EC 2.6.1.1). Catalysed by aspartate aminotransferase, cytoplasmic: 113363728, 113384722, 113384984; aspartate aminotransferase, mitochondrial: 113367349, Got2 (113371320), 113372736.
- Pyruvate <=> L-Alanine. L-Alanine + 2-Oxoglutarate <=> Pyruvate + L-Glutamate (R00258, EC 2.6.1.2). Catalysed by alanine transaminase: 113364291, 113365217, 113365286, 113365295, 113387709, 113387733, 113387734, 113388057.
- Acetate <=> Acetyl-CoA. ATP + Acetate + CoA <=> AMP + Diphosphate + Acetyl-CoA (R00235, EC 6.2.1.1). Catalysed by acetyl-CoA synthetase: 113388213.
- Formate + Tetrahydrofolate <=> 10-Formyltetrahydrofolate. Tetrahydrofolate + Formate + ATP <=> ADP + Orthophosphate + 10-Formyltetrahydrofolate (R00943, EC 6.3.4.3). Catalysed by methylenetetrahydrofolate dehydrogenase (NADP+) / methenyltetrahydrofolate cyclohydrolase / formyltetrahydrofolate synthetase: 113373247, 113373248.
- 10-Formyltetrahydrofolate <=> 5,10-Methenyltetrahydrofolate. 5,10-Methenyltetrahydrofolate + H2O <=> 10-Formyltetrahydrofolate + H+ (R01655, EC 3.5.4.9). Catalysed by methylenetetrahydrofolate dehydrogenase (NADP+) / methenyltetrahydrofolate cyclohydrolase / formyltetrahydrofolate synthetase: 113373247, 113373248.
- 5,10-Methenyltetrahydrofolate <=> 5,10-Methylenetetrahydrofolate. 5,10-Methylenetetrahydrofolate + NADP+ <=> 5,10-Methenyltetrahydrofolate + NADPH (R01220, EC 1.5.1.5). Catalysed by methylenetetrahydrofolate dehydrogenase (NADP+) / methenyltetrahydrofolate cyclohydrolase / formyltetrahydrofolate synthetase: 113373247, 113373248.
- (2R)-3-Sulfolactate <=> 3-Sulfopyruvate. (2R)-3-Sulfolactate + NAD+ <=> 3-Sulfopyruvate + NADH + H+ (R07136, EC 1.1.1.37). Catalysed by malate dehydrogenase: 113365874, 113366151; malate dehydrogenase: 113377602.
- 3-Oxopropanoate <=> Acetyl-CoA. 3-Oxopropanoate + CoA + NAD+ <=> Acetyl-CoA + CO2 + NADH + H+ (R00705, EC 1.2.1.18, 1.2.1.27). Catalysed by malonate-semialdehyde dehydrogenase (acetylating) / methylmalonate-semialdehyde dehydrogenase: 113389073, 113389097.
- 3-Oxopropanoate <=> Acetyl-CoA. 3-Oxopropanoate + CoA + NADP+ <=> Acetyl-CoA + CO2 + NADPH + H+ (R00706, EC 1.2.1.18). Catalysed by malonate-semialdehyde dehydrogenase (acetylating) / methylmalonate-semialdehyde dehydrogenase: 113389073, 113389097.
- Glycerone <=> Glycerone phosphate. ATP + Glycerone <=> ADP + Glycerone phosphate (R01011, EC 2.7.1.29). Catalysed by triose/dihydroxyacetone kinase / FAD-AMP lyase (cyclizing): 113366829.
- D-Fructose 6-phosphate <=> D-Fructose 1,6-bisphosphate. ATP + D-Fructose 6-phosphate <=> ADP + D-Fructose 1,6-bisphosphate (R00756, EC 2.7.1.11). Catalysed by 6-phosphofructokinase 1: Pfk (113376537).
- (S)-Malate <=> Pyruvate + CO2. (S)-Malate + NADP+ <=> Pyruvate + CO2 + NADPH + H+ (R00216, EC 1.1.1.40). Catalysed by malate dehydrogenase (oxaloacetate-decarboxylating)(NADP+): 113374570, 113378437, 113378724, 113389662.
- Sulfate <=> Adenylyl sulfate. ATP + Sulfate <=> Diphosphate + Adenylyl sulfate (R00529, EC 2.7.7.4). Catalysed by 3'-phosphoadenosine 5'-phosphosulfate synthase: Papss (113365766).
- Adenylyl sulfate <=> 3'-Phosphoadenylyl sulfate. ATP + Adenylyl sulfate <=> ADP + 3'-Phosphoadenylyl sulfate (R00509, EC 2.7.1.25). Catalysed by 3'-phosphoadenosine 5'-phosphosulfate synthase: Papss.
- Acetaldehyde <=> Acetate. Acetaldehyde + NAD+ + H2O <=> Acetate + NADH + H+ (R00710, EC 1.2.1.3). Catalysed by aldehyde dehydrogenase (NAD+): 113365506, 113374098; aldehyde dehydrogenase family 7 member A1: Aldh7A1 (113383734).
- Acetaldehyde <=> Acetate. Acetaldehyde + NADP+ + H2O <=> Acetate + NADPH + H+ (R00711, EC 1.2.1.5). Catalysed by aldehyde dehydrogenase (NAD(P)+): Aldh-III (113377138).
- Glycolate <=> Glyoxylate. Glycolate + NADP+ <=> Glyoxylate + NADPH + H+ (R00465, EC 1.1.1.79). Catalysed by glyoxylate/hydroxypyruvate reductase: 113377433.
- Glycolate <=> Glyoxylate. Glycolate + Oxygen <=> Glyoxylate + Hydrogen peroxide (R00475, EC 1.1.3.15). Catalysed by (S)-2-hydroxy-acid oxidase: 113370141, 113370154, 113370502.
- 3-Hydroxypropanoate <=> 3-Oxopropanoate. 3-Hydroxypropanoate + NAD+ <=> 3-Oxopropanoate + NADH + H+ (R01608, EC 1.1.1.59). Catalysed by 3-hydroxyisobutyrate/3-hydroxypropionate dehydrogenase: 113372703.
- Succinate <=> Succinyl-CoA. ITP + Succinate + CoA <=> IDP + Orthophosphate + Succinyl-CoA (R00727, EC 6.2.1.4). Catalysed by succinyl-CoA synthetase alpha subunit: 113366021, 113366172, 113375848; succinyl-CoA synthetase beta subunit: 113363245, 113368185, 113391257.
- Fumarate + Acetoacetate <=> 4-Fumarylacetoacetate. Acetoacetate + Fumarate <=> 4-Fumarylacetoacetate + H2O (R01364, EC 3.7.1.2). Catalysed by fumarylacetoacetase: Faa (113370550).
- Pyruvate <=> Phosphoenolpyruvate. ATP + Pyruvate <=> ADP + Phosphoenolpyruvate (R00200, EC 2.7.1.40). Catalysed by pyruvate kinase: 113389406.
- Pyruvate <=> Acetyl-CoA. Pyruvate + CoA + NAD+ <=> Acetyl-CoA + CO2 + NADH + H+ (R00209, EC 1.2.1.104). Catalysed by pyruvate dehydrogenase E1 component subunit alpha: 113378782, 113386644; pyruvate dehydrogenase E1 component subunit beta: 113377113; dihydrolipoyl dehydrogenase: 113376882; pyruvate dehydrogenase E2 component (dihydrolipoyllysine-residue acetyltransferase): 113382750, 113382926.
- Succinate semialdehyde <=> Succinate. Succinate semialdehyde + NAD+ + H2O <=> Succinate + NADH + H+ (R00713, EC 1.2.1.24). Catalysed by succinate-semialdehyde dehydrogenase: Ssadh (113388614).
- Oxaloacetate <=> Phosphoenolpyruvate. GTP + Oxaloacetate <=> GDP + Phosphoenolpyruvate + CO2 (R00431, EC 4.1.1.32). Catalysed by phosphoenolpyruvate carboxykinase (GTP): Pepck1 (113383349).
- Oxaloacetate <=> Phosphoenolpyruvate. ITP + Oxaloacetate <=> IDP + Phosphoenolpyruvate + CO2 (R00726, EC 4.1.1.32). Catalysed by phosphoenolpyruvate carboxykinase (GTP): Pepck1.
- L-Glutamate <=> L-Glutamine. 2 L-Glutamate + NAD+ <=> L-Glutamine + 2-Oxoglutarate + NADH + H+ (R00093, EC 1.4.1.14). Catalysed by glutamate synthase (NADH): 113378636.
- L-Glutamate <=> 2-Oxoglutarate. L-Glutamate + NAD+ + H2O <=> 2-Oxoglutarate + Ammonia + NADH + H+ (R00243, EC 1.4.1.3). Catalysed by glutamate dehydrogenase (NAD(P)+): 113375198, 113381608, Gdh.
- 2-Oxoglutarate <=> Succinyl-CoA. 2-Oxoglutarate + CoA + NAD+ <=> Succinyl-CoA + CO2 + NADH + H+ (R08549, EC 1.2.1.105). Catalysed by 2-oxoglutarate dehydrogenase E1 component: 113375596, 113378356; dihydrolipoyl dehydrogenase: 113376882; 2-oxoglutarate dehydrogenase E2 component (dihydrolipoamide succinyltransferase): 113372258, 113373376.
- L-Glutamate <=> 4-Aminobutanoate. L-Glutamate <=> 4-Aminobutanoate + CO2 (R00261, EC 4.1.1.15). Catalysed by glutamate decarboxylase: Gad1 (113377210).
- 4-Aminobutanoate <=> Succinate semialdehyde. 4-Aminobutanoate + 2-Oxoglutarate <=> Succinate semialdehyde + L-Glutamate (R01648, EC 2.6.1.19). Catalysed by 4-aminobutyrate aminotransferase / (S)-3-amino-2-methylpropionate transaminase: Gabat (113377314).
- L-Glutamate <=> L-Glutamyl-tRNA(Glu). tRNA(Glu) + L-Glutamate + ATP <=> L-Glutamyl-tRNA(Glu) + Diphosphate + AMP (R05578, EC 6.1.1.17). Catalysed by glutamyl-tRNA synthetase: 113370236, 113370246, 113370446; bifunctional glutamyl/prolyl-tRNA synthetase: 113371477, 113371530.
- 5-Aminolevulinate <=> Porphobilinogen. 2 5-Aminolevulinate <=> Porphobilinogen + 2 H2O (R00036, EC 4.2.1.24). Catalysed by porphobilinogen synthase: 113370482, 113370521.
- Porphobilinogen <=> Hydroxymethylbilane. 4 Porphobilinogen + H2O <=> Hydroxymethylbilane + 4 Ammonia (R00084, EC 2.5.1.61). Catalysed by hydroxymethylbilane synthase: 113372497, 113372504.
- Isocitrate <=> 2-Oxoglutarate. Isocitrate + NAD+ <=> 2-Oxoglutarate + CO2 + NADH + H+ (R00709, EC 1.1.1.41). Catalysed by isocitrate dehydrogenase (NAD+): Idh3a (113368253), 113384542, 113384567, Idh3b (113386941).
- 3-Phospho-D-glycerate <=> 3-Phosphonooxypyruvate. 3-Phospho-D-glycerate + NAD+ <=> 3-Phosphonooxypyruvate + NADH + H+ (R01513, EC 1.1.1.95). Catalysed by D-3-phosphoglycerate dehydrogenase / 2-oxoglutarate reductase: 113365621, 113381247.
- D-Ribose 5-phosphate <=> 5-Phospho-alpha-D-ribose 1-diphosphate. ATP + D-Ribose 5-phosphate <=> AMP + 5-Phospho-alpha-D-ribose 1-diphosphate (R01049, EC 2.7.6.1). Catalysed by ribose-phosphate pyrophosphokinase: Prps (113376317).
- L-2-Aminoadipate 6-semialdehyde <=> L-2-Aminoadipate. L-2-Aminoadipate 6-semialdehyde + NAD+ + H2O <=> L-2-Aminoadipate + NADH + H+ (R03102, EC 1.2.1.31). Catalysed by aldehyde dehydrogenase family 7 member A1: Aldh7A1.
- L-2-Aminoadipate 6-semialdehyde <=> L-2-Aminoadipate. L-2-Aminoadipate 6-semialdehyde + NADP+ + H2O <=> L-2-Aminoadipate + NADPH + H+ (R03103, EC 1.2.1.31). Catalysed by aldehyde dehydrogenase family 7 member A1: Aldh7A1.
- L-Serine <=> 5,10-Methylenetetrahydromethanopterin. L-Serine + 5,6,7,8-Tetrahydromethanopterin <=> 5,10-Methylenetetrahydromethanopterin + Glycine + H2O (R09099, EC 2.1.2.1). Catalysed by glycine hydroxymethyltransferase: Shmt.
- 2-Phospho-D-glycerate <=> 3-Phospho-D-glycerate (R01518, EC 5.4.2.11). Catalysed by 2,3-bisphosphoglycerate-dependent phosphoglycerate mutase: 113388995.
- alpha-D-Glucose 6-phosphate <=> beta-D-Fructose 6-phosphate (R02740, EC 5.3.1.9). Catalysed by glucose-6-phosphate isomerase: Pgi, 113371198.
- Homogentisate <=> 4-Maleylacetoacetate. Homogentisate + Oxygen <=> 4-Maleylacetoacetate (R02519, EC 1.13.11.5). Catalysed by homogentisate 1,2-dioxygenase: hgo (113366673).
- 4-Maleylacetoacetate <=> 4-Fumarylacetoacetate (R03181, EC 5.2.1.2). Catalysed by maleylacetoacetate isomerase: 113384458, 113385545.
- 3-Fumarylpyruvate <=> Fumarate + Pyruvate. 3-Fumarylpyruvate + H2O <=> Fumarate + Pyruvate (R01085, EC 3.7.1.5). Catalysed by acylpyruvate hydrolase: 113383149, 113383151, 113383300.
- S-(Hydroxymethyl)glutathione <=> S-Formylglutathione. S-(Hydroxymethyl)glutathione + NAD+ <=> S-Formylglutathione + NADH + H+ (R06983, EC 1.1.1.284). Catalysed by S-(hydroxymethyl)glutathione dehydrogenase / alcohol dehydrogenase: Fdh (113389100).
- S-Formylglutathione <=> Formate. S-Formylglutathione + H2O <=> Formate + Glutathione (R00527, EC 3.1.2.12). Catalysed by S-formylglutathione hydrolase: 113387714.
- Xanthine <=> Urate. Xanthine + NAD+ + H2O <=> Urate + NADH + H+ (R02103, EC 1.17.1.4). Catalysed by xanthine dehydrogenase/oxidase: ry (113363631), 113371180, 113371181, 113371182, 113371184, 113371186, 113371188, 113371189, 113371190.
- Urate <=> 5-Hydroxyisourate. Urate + Oxygen + H2O <=> 5-Hydroxyisourate + Hydrogen peroxide (R02106, EC 1.7.3.3). Catalysed by urate oxidase: 113372146, 113373825.
- (S)-Allantoin <=> Allantoate. (S)-Allantoin + H2O <=> Allantoate (R02425, EC 3.5.2.5). Catalysed by allantoinase: 113373101, 113373103.
- Allantoate <=> (S)-Ureidoglycolate + Urea. Allantoate + H2O <=> (S)-Ureidoglycolate + Urea (R02422, EC 3.5.3.4). Catalysed by allantoicase: 113383022.
- Ammonia <=> L-Glutamine. ATP + L-Glutamate + Ammonia <=> ADP + Orthophosphate + L-Glutamine (R00253, EC 6.3.1.2). Catalysed by glutamine synthetase: 113372464, 113383122, 113383758, 113383812.
- 1,3,7-Trimethyluric acid <=> 3,6,8-Trimethylallantoin. 1,3,7-Trimethyluric acid + Oxygen + 2 H2O <=> 3,6,8-Trimethylallantoin + CO2 + Hydrogen peroxide (R07981, EC 1.7.3.3). Catalysed by urate oxidase: 113372146, 113373825.
- 3'-Phosphoadenylyl sulfate <=> Adenylyl sulfate. 3'-Phosphoadenylyl sulfate + H2O <=> Adenylyl sulfate + Orthophosphate (R00508, EC 3.1.3.7). Catalysed by 3'(2'), 5'-bisphosphate nucleotidase: 113380197, 113390995, 113390998, 113391008; Golgi-resident PAP phosphatase: 113365781, 113375084.
- Sulfite <=> Sulfate. Sulfite + Oxygen + H2O <=> Sulfate + Hydrogen peroxide (R00533, EC 1.8.3.1). Catalysed by sulfite oxidase: 113387759, 113387760, 113388106.
- Hydrogen sulfide <=> S-Sulfanylglutathione. Hydrogen sulfide + Glutathione + Quinone <=> S-Sulfanylglutathione + Hydroquinone (R11929, EC 1.8.5.8). Catalysed by eukaryotic sulfide quinone oxidoreductase: Sqor (113372657).
- S-Sulfanylglutathione <=> Sulfite. S-Sulfanylglutathione + Oxygen + H2O <=> Glutathione + Sulfite (R08678, EC 1.13.11.18). Catalysed by sulfur dioxygenase: 113389153, 113389182.
- Methanethiol <=> Hydrogen sulfide. Methanethiol + Oxygen + H2O <=> Hydrogen sulfide + Formaldehyde + Hydrogen peroxide (R01851, EC 1.8.3.4). Catalysed by methanethiol oxidase: 113387694.
- D-Glucose 1-phosphate <=> UDP-glucose. UTP + D-Glucose 1-phosphate <=> Diphosphate + UDP-glucose (R00289, EC 2.7.7.9). Catalysed by UTP--glucose-1-phosphate uridylyltransferase: 113382842, 113383637.
- UDP-glucose <=> UDP-glucuronate. UDP-glucose + H2O + 2 NAD+ <=> UDP-glucuronate + 2 NADH + 2 H+ (R00286, EC 1.1.1.22). Catalysed by UDPglucose 6-dehydrogenase: sgl (113376903).
- O-Phospho-L-serine <=> L-Serine. O-Phospho-L-serine + H2O <=> L-Serine + Orthophosphate (R00582, EC 3.1.3.3). Catalysed by phosphoserine phosphatase: 113364216, 113364217.
- Ethanol <=> Acetaldehyde. Ethanol + NADP+ <=> Acetaldehyde + NADPH + H+ (R00746, EC 1.1.1.2). Catalysed by alcohol dehydrogenase (NADP+): 113365855, 113365856, 113386728.
- Ethanol <=> Acetaldehyde. Ethanol + NAD+ <=> Acetaldehyde + NADH + H+ (R00754, EC 1.1.1.1). Catalysed by S-(hydroxymethyl)glutathione dehydrogenase / alcohol dehydrogenase: Fdh.
- D-Fructose <=> D-Fructose 1-phosphate. ATP + D-Fructose <=> ADP + D-Fructose 1-phosphate (R00866, EC 2.7.1.3). Catalysed by ketohexokinase: 113376470.
- D-Fructose 1-phosphate <=> Glycerone phosphate. D-Fructose 1-phosphate <=> Glycerone phosphate + D-Glyceraldehyde (R02568, EC 4.1.2.13). Catalysed by fructose-bisphosphate aldolase, class I: Ald1.
- beta-D-Glucose <=> beta-D-Glucose 6-phosphate. ATP + beta-D-Glucose <=> ADP + beta-D-Glucose 6-phosphate (R01600, EC 2.7.1.1). Catalysed by hexokinase: 113372386, 113372387.
- alpha-D-Glucose <=> alpha-D-Glucose 6-phosphate. ATP + alpha-D-Glucose <=> ADP + alpha-D-Glucose 6-phosphate (R01786, EC 2.7.1.1). Catalysed by hexokinase: 113372386, 113372387.
- D-Glucose 1-phosphate <=> alpha-D-Glucose 6-phosphate (R00959, EC 5.4.2.2). Catalysed by phosphoglucomutase: Pgm1 (113370069), Pgm2a (113377429).
- Butanoyl-CoA <=> Crotonoyl-CoA. Butanoyl-CoA + FAD <=> FADH2 + Crotonoyl-CoA (R01175, EC 1.3.8.1). Catalysed by butyryl-CoA dehydrogenase: 113373027, Arc42 (113377275), 113381041.
- Benzoyl phosphate <=> Benzoate. Benzoyl phosphate + H2O <=> Benzoate + Orthophosphate (R01421, EC 3.6.1.7). Catalysed by acylphosphatase: 113371664, 113371665.
- Pyridoxamine <=> Pyridoxal. Pyridoxamine + H2O + Oxygen <=> Pyridoxal + Ammonia + Hydrogen peroxide (R01710, EC 1.4.3.5). Catalysed by pyridoxamine 5'-phosphate oxidase: 113372582.
- Pyridoxine <=> Pyridoxal. Pyridoxine + Oxygen <=> Pyridoxal + Hydrogen peroxide (R01711, EC 1.4.3.5). Catalysed by pyridoxamine 5'-phosphate oxidase: 113372582.
- L-Threonine <=> Glycine. L-Threonine <=> Glycine + Acetaldehyde (R00751, EC 4.1.2.48). Catalysed by threonine aldolase: 113388434.
- 6-Hydroxyhexanoic acid <=> Adipate semialdehyde. 6-Hydroxyhexanoic acid + NADP+ <=> Adipate semialdehyde + NADPH + H+ (R05231, EC 1.1.1.2). Catalysed by alcohol dehydrogenase (NADP+): 113365855, 113365856, 113386728.
- 3-Hydroxy-3-(4-methylpent-3-en-1-yl)glutaryl-CoA <=> 7-Methyl-3-oxo-6-octenoyl-CoA. 3-Hydroxy-3-(4-methylpent-3-en-1-yl)glutaryl-CoA <=> 7-Methyl-3-oxo-6-octenoyl-CoA + Acetate (R08090, EC 4.1.3.4). Catalysed by hydroxymethylglutaryl-CoA lyase: 113377515.
- 3-Hydroxy-5-methylhex-4-enoyl-CoA <=> 5-Methyl-3-oxo-4-hexenoyl-CoA. 3-Hydroxy-5-methylhex-4-enoyl-CoA + NAD+ <=> 5-Methyl-3-oxo-4-hexenoyl-CoA + NADH + H+ (R08094, EC 1.1.1.35). Catalysed by 3-hydroxyacyl-CoA dehydrogenase: 113366408.
- O-Phospho-L-serine <=> 3-Phosphonooxypyruvate. O-Phospho-L-serine + 2-Oxoglutarate <=> 3-Phosphonooxypyruvate + L-Glutamate (R04173, EC 2.6.1.52). Catalysed by phosphoserine aminotransferase: 113389006, 113389218.
- Chloroacetaldehyde <=> Chloroacetic acid. Chloroacetaldehyde + NAD+ + H2O <=> Chloroacetic acid + NADH + H+ (R05286, EC 1.2.1.3). Catalysed by aldehyde dehydrogenase (NAD+): 113365506, 113374098.
- trans-3-Chloro-2-propene-1-ol <=> trans-3-Chloroallyl aldehyde. trans-3-Chloro-2-propene-1-ol + NAD+ <=> trans-3-Chloroallyl aldehyde + NADH + H+ (R05233, EC 1.1.1.1). Catalysed by S-(hydroxymethyl)glutathione dehydrogenase / alcohol dehydrogenase: Fdh.
- trans-3-Chloroallyl aldehyde <=> trans-3-Chloroacrylic acid. trans-3-Chloroallyl aldehyde + H2O <=> trans-3-Chloroacrylic acid + 2 H+ (R05237, EC 1.2.1.3). Catalysed by aldehyde dehydrogenase (NAD+): 113365506, 113374098.
- cis-3-Chloro-2-propene-1-ol <=> cis-3-Chloroallyl aldehyde. cis-3-Chloro-2-propene-1-ol + NAD+ <=> cis-3-Chloroallyl aldehyde + NADH + H+ (R05234, EC 1.1.1.1). Catalysed by S-(hydroxymethyl)glutathione dehydrogenase / alcohol dehydrogenase: Fdh.
- cis-3-Chloroallyl aldehyde <=> cis-3-Chloroacrylic acid. cis-3-Chloroallyl aldehyde + H2O <=> cis-3-Chloroacrylic acid + 2 H+ (R05238, EC 1.2.1.3). Catalysed by aldehyde dehydrogenase (NAD+): 113365506, 113374098.
- Phenylacetaldehyde <=> Phenylacetic acid. Phenylacetaldehyde + NAD+ + H2O <=> Phenylacetic acid + NADH + H+ (R02536, EC 1.2.1.5). Catalysed by aldehyde dehydrogenase (NAD(P)+): Aldh-III.
- Phenylacetaldehyde <=> Phenylacetic acid. Phenylacetaldehyde + NADP+ + H2O <=> Phenylacetic acid + NADPH + H+ (R02537, EC 1.2.1.5). Catalysed by aldehyde dehydrogenase (NAD(P)+): Aldh-III.
- 1-Hydroxymethylnaphthalene <=> 1-Naphthaldehyde. 1-Hydroxymethylnaphthalene + NAD+ <=> 1-Naphthaldehyde + NADH + H+ (R06917, EC 1.1.1.1). Catalysed by S-(hydroxymethyl)glutathione dehydrogenase / alcohol dehydrogenase: Fdh.
- (2-Naphthyl)methanol <=> 2-Naphthaldehyde. (2-Naphthyl)methanol + NAD+ <=> 2-Naphthaldehyde + NADH + H+ (R06927, EC 1.1.1.1). Catalysed by S-(hydroxymethyl)glutathione dehydrogenase / alcohol dehydrogenase: Fdh.
- L-Fuconate <=> 2-Dehydro-3-deoxy-L-fuconate. L-Fuconate <=> 2-Dehydro-3-deoxy-L-fuconate + H2O (R03688, EC 4.2.1.68). Catalysed by L-fuconate dehydratase: 113375654, 113377695.

[Other genes on the map]
- 113372522: alpha-methylacyl-CoA racemase-like [K01796; EC 5.1.99.4]
- 113374375: alpha-methylacyl-CoA racemase-like [K01796; EC 5.1.99.4]

[Modules complete in this genome]
- Pentose phosphate pathway (Pentose phosphate cycle) (M00004)
- Pentose phosphate pathway, oxidative phase, glucose-6P => ribulose-5P (M00006)
- Pentose phosphate pathway, non-oxidative phase, fructose-6P => ribose-5P (M00007)
